One subsystem of Generic genome-scale metabolic model of Homo sapiens (QuantitativeBiology/ai-hackathon-humangem), a genome-scale metabolic model of Homo sapiens: 32 reactions and 44 genes.

1. Lactaldehyde Dehydrogenase, Mitochondrial, EC 1.2.1.3
   D-lactaldehyde + H2O + NAD+ => D-lactate + 2 H+ + NADH  (mitochondria)
   Genes: ALDH18A1 or ALDH2 or ALDH5A1 or ALDH6A1 or ALDH1B1 or ALDH4A1
   Evidence: PMID 15987839, 2296157, 6487654
   KEGG R01735; MetaNetX MNXR101019

2. (R)-Lactate:ferricytochrome-c 2-oxidoreductase, EC 1.1.2.4
   D-lactate + 2 ferricytochrome C => 2 ferrocytochrome C + 2 H+ + pyruvate  (mitochondria)
   Genes: LDHD
   Evidence: PMID 12127981, 30931947, 31638601, 38413804
   Rhea 13521; KEGG R00197

3. Pyruvate:carbon-dioxide ligase (ADP-forming), EC 6.4.1.1
   ATP + HCO3- + pyruvate => ADP + H+ + OAA + Pi  (mitochondria)
   Genes: PC
   Evidence: PMID 12437512, 7918683
   Rhea 20845, 20844; KEGG R00344; MetaNetX MNXR102391

4. GTP:oxaloacetate carboxy-lyase (adding GTP, EC 4.1.1.32
   GTP + OAA => CO2 + GDP + PEP  (mitochondria)
   Genes: PCK2
   Evidence: PMID 11851336, 14505680, 728402, 8325643, 8645161
   Rhea 10389, 10388; KEGG R00431; MetaNetX MNXR188627

5. (S)-Lactate:NAD+ oxidoreductase, EC 1.1.1.27
   H+ + NADH + pyruvate <=> L-lactate + NAD+  (mitochondria)
   Genes: LDHB or LDHAL6B
   Evidence: PMID 9927705, 18253497, 27618187, 12042361
   Rhea 23444; KEGG R00703; MetaNetX MNXR101040
   Note: Mitochondrial LDH is contested: LDHB localises to the inner mitochondrial membrane and oxamate-sensitive lactate respiration was shown in HeLa mitochondria (PMID:27618187), but human vastus lateralis mitochondria had no LDH activity (PMID:12042361). The side of the inner membrane is not resolved.

6. Acetaldehyde:NAD+ oxidoreductase, EC 1.2.1.4, 1.2.1.5
   acetaldehyde + H2O + NAD+ => acetate + 2 H+ + NADH  (cytosol)
   Genes: ALDH3B1 or ALDH3A1 or ALDH3B2 or ALDH1A3
   Evidence: PMID 11790142, 2060039, 2549038, 4387261, 8155713, 8328987
   Rhea 25295, 25294; KEGG R00710; MetaNetX MNXR95749

7. (S)-malate:NAD+ oxidoreductase (decarboxylating), EC 1.1.1.38, 1.1.1.39
   malate + NAD+ => CO2 + NADH + pyruvate  (mitochondria)
   Genes: ME2 or ME3
   Evidence: PMID 15989682, 16171388, 4407365, 4778267, 7757881, 8106447
   Rhea 12653; KEGG R00214; MetaNetX MNXR101446

8. (S)-Malate:NADP+ oxidoreductase(oxaloacetate-decarboxylating), EC 1.1.1.38, 1.1.1.40
   malate + NADP+ => CO2 + NADPH + pyruvate  (cytosol)
   Genes: RWDD2A or ME1
   Evidence: PMID 15989682, 16171388, 1935931, 4407365, 4778267, 7757881, 8106447
   Rhea 18253; KEGG R00216; MetaNetX MNXR101443

9. (S)-Malate:NADP+ oxidoreductase(oxaloacetate-decarboxylating), EC 1.1.1.38, 1.1.1.40
   malate + NADP+ => CO2 + NADPH + pyruvate  (mitochondria)
   Genes: ME2 or ME3
   Evidence: PMID 15989682, 16171388, 1935931, 4407365, 4778267, 7757881, 8106447
   Rhea 18253; KEGG R00216; MetaNetX MNXR101443

10. Acetyl-CoA hydrolase, EC 3.1.2.1
   acetyl-CoA + H2O => acetate + CoA + H+  (cytosol)
   Genes: ACOT12
   Evidence: PMID 11322891, 12545200, 16951743, 34392, 6151837, 7696329
   Rhea 20290, 20289; KEGG R00227; MetaNetX MNXR190549

11. Acetyl-CoA hydrolase, EC 3.1.2.1
   acetyl-CoA + H2O => acetate + CoA + H+  (mitochondria)
   Genes: ACOT12
   Evidence: PMID 11322891, 12545200, 16951743, 34392, 6151837, 7696329
   Rhea 20290, 20289; KEGG R00227; MetaNetX MNXR190549

12. GTP:oxaloacetate carboxy-lyase (adding GTP, EC 4.1.1.32
   GTP + OAA => CO2 + GDP + PEP  (cytosol)
   Genes: PCK1
   Evidence: PMID 11851336, 14505680, 728402, 8325643, 8645161
   Rhea 10389, 10388; KEGG R00431; MetaNetX MNXR188627

13. CTP:pyruvate 2-O-phosphotransferase, EC 2.7.1.40
   CDP + H+ + PEP => CTP + pyruvate  (cytosol)
   Genes: PKM or PKLR
   Evidence: PMID 1009117, 7154942
   Rhea 56954, 56952; KEGG R00572; MetaNetX MNXR188730

14. cytochrome P450 (acetone), EC 1.14.14.1
   acetone + H+ + NADPH + O2 => H2O + hydroxyacetone + NADP+  (cytosol)
   Genes: CYP2E1
   MetaNetX MNXR95423

15. cytochrome P450 (hydroxyacetone), EC 1.14.14.1
   H+ + hydroxyacetone + NADPH + O2 => 2 H2O + methylglyoxal + NADP+  (cytosol)
   Genes: CYP2E1
   MetaNetX MNXR95422

16. (R)-S-Lactoylglutathione methylglyoxal-lyase (isomerizing), EC 4.4.1.5
   GSH + methylglyoxal => (R)-S-lactoylglutathione  (cytosol)
   Genes: GLO1 or GLOD4
   Rhea 19071, 19069; KEGG R02530; MetaNetX MNXR100355

17. (R)-S-Lactoylglutathione hydrolase, EC 3.1.2.6
   (R)-S-lactoylglutathione + H2O => D-lactate + GSH + H+  (cytosol)
   Genes: HAGH or HAGHL
   Rhea 25245; KEGG R01736; MetaNetX MNXR100353

18. (R)-Lactaldehyde:NAD+ oxidoreductase (glutathione-formylating), EC 1.1.1.1
   (R)-S-lactoylglutathione + H+ + NADH <=> D-lactaldehyde + GSH + NAD+  (cytosol)
   Genes: ADHFE1 or ADH6 or ADH1A or ADH7 or ADH5 or ADH4 or ADH1C
   KEGG R03082; MetaNetX MNXR101009

19. (R)-Lactaldehyde:NAD+ 2-oxidoreductase, EC 1.2.1.3
   D-lactaldehyde + H2O + NAD+ => D-lactate + 2 H+ + NADH  (cytosol)
   Genes: ALDH3A2 or ALDH2 or ALDH1B1 or ALDH9A1 or ALDH7A1
   KEGG R01735; MetaNetX MNXR101019

20. aldose reductase (D-lactaldehyde), EC 1.1.1.21, 1.1.1.2
   D-lactaldehyde + H+ + NADPH => NADP+ + propane-1,2-diol  (cytosol)
   Genes: AKR7A2 or AKR1B1 or AKR1A1
   MetaNetX MNXR129705

21. propane-1,2-diol oxidation
   NAD+ + propane-1,2-diol => D-lactaldehyde + H+ + NADH  (cytosol)
   Genes: ADHFE1 or ADH6 or PTGR3 or ADH1A or ADH7 or ADH5 or ADH4 or ADH1C

22. propane-1,2-diol oxidation
   NAD+ + propane-1,2-diol => H+ + lactaldehyde + NADH  (cytosol)
   Genes: ADHFE1 or ADH6 or PTGR3 or ADH1A or ADH7 or ADH5 or ADH4 or ADH1C
   MetaNetX MNXR95714

23. Propane-1,2-diol:NADP+ 1-oxidoreductase, EC 1.1.1.21
   H+ + lactaldehyde + NADPH => NADP+ + propane-1,2-diol  (cytosol)
   Genes: AKR1B1 or AKR1B10
   KEGG R02577; MetaNetX MNXR147597

24. aldehyde dehydrogenase (NADP(+)) (lactaldehyde), EC 1.2.1.4, 1.2.1.5
   H2O + lactaldehyde + NAD+ => 2 H+ + L-lactate + NADH  (cytosol)
   Genes: ALDH3B1 or ALDH3A2 or ALDH3A1 or ALDH3B2 or ALDH9A1 or ALDH7A1
   MetaNetX MNXR101018

25. Lactaldehyde:NAD+ 1-oxidoreductase, EC 1.1.1.21
   H+ + methylglyoxal + NADH => lactaldehyde + NAD+  (cytosol)
   Genes: AKR1B1 or AKR1B10
   KEGG R02531; MetaNetX MNXR152942

26. aldose reductase (methylglyoxal), EC 1.1.1.21, 1.1.1.2
   H+ + methylglyoxal + NADPH => hydroxyacetone + NADP+  (cytosol)
   Genes: AKR7A2 or AKR1B1 or AKR1A1
   Rhea 27988, 27986; KEGG R02528; MetaNetX MNXR95788

27. aldose reductase (hydroxyacetone), EC 1.1.1.21, 1.1.1.2
   H+ + hydroxyacetone + NADPH => NADP+ + propane-1,2-diol  (cytosol)
   Genes: AKR7A2 or AKR1B1 or AKR1A1
   MetaNetX MNXR129713

28. glyoxylate and hydroxypyruvate reductase (methylglyoxal), EC 1.1.1.79, 1.1.1.81
   H+ + methylglyoxal + NADPH => D-lactaldehyde + NADP+  (cytosol)
   Genes: GRHPR
   MetaNetX MNXR101007

29. aldehyde dehydrogenase (NAD(+)) (lactaldehyde), EC 1.2.1.3
   H2O + lactaldehyde + NAD+ => 2 H+ + L-lactate + NADH  (mitochondria)
   Genes: ALDH2 or ALDH1B1 or ALDH9A1 or ALDH7A1
   MetaNetX MNXR101018

30. (R)-S-Lactoylglutathione hydrolase, EC 3.1.2.6
   (R)-S-lactoylglutathione + H2O => D-lactate + GSH + H+  (mitochondria)
   Genes: HAGH or HAGHL
   Rhea 25245; KEGG R01736; MetaNetX MNXR100353

31. glycerone-phosphate phosphate-lyase (methylglyoxal-forming)
   DHAP => methylglyoxal + Pi  (cytosol)
   Evidence: PMID 25709564
   Rhea 17938, 17937; KEGG R01016; MetaNetX MNXR101551

32. glycerone-phosphate phosphate-lyase (methylglyoxal-forming), EC 4.2.3.3
   D-glyceraldehyde 3-phosphate => methylglyoxal + Pi  (cytosol)
   MetaNetX MNXR206079

Genes: ALDH18A1, ALDH2, ALDH5A1, ALDH6A1, ALDH1B1, ALDH4A1, ALDH3B1, ALDH3A1, ALDH3B2, ALDH1A3, GLO1, GLOD4, AKR1B1, AKR1B10, HAGH, HAGHL, LDHD, ME2, ME3, RWDD2A, ME1, ACOT12, PCK1, PCK2, PC, PKM, PKLR, LDHB, LDHAL6B, AKR7A2, AKR1A1, CYP2E1, GRHPR, ADHFE1, ADH6, ADH1A, ADH7, ADH5, ADH4, ADH1C, ALDH3A2, ALDH9A1, ALDH7A1, PTGR3

Subsystem: Pyruvate metabolism